One subsystem of PlantCoreMetabolism v2.0.0 (cropsinsilico/tissue-specific-FBA-models), a genome-scale metabolic model of an organism or community that the file does not name: 3 reactions.

1. CHORISMATEMUT-RXN:Chorismate mutase, EC 5.4.99.5
   Chorismate -> Prephenate  (plastid)

2. PREPHENATE-TRANSAMINE-RXN:glutamate-prephenate aminotransferase, EC 2.6.1.79
   L-Glutamate + Prephenate -> 2-KETOGLUTARATE + CPD-659  (plastid)

3. RXN-5682:NIL, EC 1.3.1.43
   CPD-659 + NADP -> CARBON-DIOXIDE + L-Tyrosine + NADPH  (plastid)

Subsystem: tyrosinebiosynthesisII